Organism: Homo sapiens
Category: Metabolic

Summary
A triglyceride (TG, triacylglycerol, TAG, or triacylglyceride) is an ester derived from glycerol and three fatty acids. Triglycerides are the main constituents of body fat in humans and other animals, as well as vegetable fat. They are also present in the blood to enable the bidirectional transference of adipose fat and blood glucose from the liver, and are a major component of human skin oils. (Wikipedia) De novo biosynthesis of triglycerides is also known as the phosphatidic acid pathway, and it is mainly associated with the liver and adipose tissue. All membrane-localized enzymes are coloured dark green in the image. First, dihydroxyacetone phosphate (or glycerone phosphate) from glycolysis is used by the cytosolic enzyme glycerol-3-phosphate dehydrogenase [NAD(+)] to synthesize sn-glycerol 3-phosphate. Second, the mitochondrial outer membrane enzyme glycerol-3-phosphate acyltransferase esterifies an acyl-group to the sn-1 position of sn-glycerol 3-phosphate to form 1-acyl-sn-glycerol 3-phosphate (lysophosphatidic acid or LPA). The next three steps are localized to the endoplasmic reticulum membrane. The enzyme 1-acyl-sn-glycerol-3-phosphate acyltransferase converts LPA into phosphatidic acid (1,2-diacyl-sn-glycerol 3-phosphate) by esterifying an acyl-group to the sn-2 position of the glycerol backbone. Next, magnesium-dependent phosphatidate phosphatase catalyzes the conversion of phosphatidic acid into diacylglycerol. Last, the enzyme diacylglycerol O-acyltransferase synthesizes triacylglycerol from diacylglycerol and a fatty acyl-CoA.

Steps
1. NADH + Dihydroxyacetone phosphate + Hydrogen Ion => NAD + Glycerol 3-phosphate; catalyst: Glycerol-3-phosphate dehydrogenase [NAD(+)], cytoplasmic (GPD1)
2. Docosanoyl-CoA + Glycerol 3-phosphate => Coenzyme A + LPA(22:0/0:0); catalyst: Glycerol-3-phosphate acyltransferase 1, mitochondrial (GPAM)
3. Lauroyl-CoA + LPA(22:0/0:0) => Coenzyme A + PA(22:0/12:0); catalyst: 1-acyl-sn-glycerol-3-phosphate acyltransferase alpha (AGPAT1)
4. Water + PA(22:0/12:0) => DG(22:0/12:0/0:0) + Phosphate; catalyst: Phosphatidate phosphatase LPIN1 (LPIN1)
5. DG(22:0/12:0/0:0) + Decanoyl-CoA => Coenzyme A + TG(22:0/12:0/10:0); catalyst: Diacylglycerol O-acyltransferase 1 (DGAT1)

Linked pathways
Glycolysis via Dihydroxyacetone phosphate

Proteins
Glycerol-3-phosphate acyltransferase 1, mitochondrial (GPAM, Q9HCL2); Glycerol-3-phosphate dehydrogenase [NAD(+)], cytoplasmic (GPD1, P21695); 1-acyl-sn-glycerol-3-phosphate acyltransferase alpha (AGPAT1, Q99943); Diacylglycerol O-acyltransferase 1 (DGAT1, O75907); Phosphatidate phosphatase LPIN1 (LPIN1, Q14693)

Metabolites
Coenzyme A; DG(22:0/12:0/0:0); Decanoyl-CoA; Dihydroxyacetone phosphate; Docosanoyl-CoA; Glycerol 3-phosphate; Hydrogen Ion; LPA(22:0/0:0); Lauroyl-CoA; NAD; NADH; PA(22:0/12:0); Phosphate; TG(22:0/12:0/10:0); Water

References
PMID 18238778, PMID 21873652, PMID 16214399, PMID 8944226, PMID 24549054, PMID 7772607, PMID 14702039, PMID 17974005

Pathway: De Novo Triacylglycerol Biosynthesis TG(22:0/12:0/10:0) (SMP0026623, PW027498)